Pentose phosphate pathway in Staphylococcus arlettae CVD059
Subsystem of EMBL GEMs Staphylococcus arlettae CVD059, a genome-scale metabolic model of Staphylococcus arlettae CVD059. It holds 8 reactions and 8 genes.
The model file names no subsystems; reactions are grouped by the subsystem or pathway that their identifiers have in BiGG, VMH, KEGG or MetaCyc, so a group may be only a fragment of its pathway.

1. 2-dehydro-3-deoxy-phosphogluconate aldolase, EC 4.1.2.55
   2-Dehydro-3-deoxy-D-gluconate 6-phosphate => Glyceraldehyde 3-phosphate + Pyruvate  (cytosol)
   Genes: eda

2. Transaldolase, EC 2.2.1.2
   Glyceraldehyde 3-phosphate + Sedoheptulose 7-phosphate <=> D-Erythrose 4-phosphate + D-Fructose 6-phosphate  (cytosol)
   Genes: MUA37_RS05320

3. Transketolase, EC 2.2.1.1
   D-Erythrose 4-phosphate + D-Xylulose 5-phosphate <=> D-Fructose 6-phosphate + Glyceraldehyde 3-phosphate  (cytosol)

4. Glucose 6-phosphate dehydrogenase, EC 1.1.1.49
   D-Glucose 6-phosphate + Nicotinamide adenine dinucleotide phosphate <=> 6-phospho-D-glucono-1,5-lactone + H+ + Nicotinamide adenine dinucleotide phosphate - reduced  (cytosol)
   Genes: zwf

5. 6-phosphogluconolactonase, EC 3.1.1.31
   6-phospho-D-glucono-1,5-lactone + H2O => 6-Phospho-D-gluconate + H+  (cytosol)
   Genes: WP_002509146.1

6. Phosphogluconate dehydrogenase, EC 1.1.1.44
   6-Phospho-D-gluconate + Nicotinamide adenine dinucleotide phosphate => CO2 + Nicotinamide adenine dinucleotide phosphate - reduced + D-Ribulose 5-phosphate  (cytosol)
   Genes: WP_002509724.1

7. Ribulose 5-phosphate 3-epimerase, EC 5.1.3.1
   D-Ribulose 5-phosphate <=> D-Xylulose 5-phosphate  (cytosol)
   Genes: rpe

8. Ribose-5-phosphate isomerase, EC 5.3.1.6
   Alpha-D-Ribose 5-phosphate <=> D-Ribulose 5-phosphate  (cytosol)
   Genes: rpiB or MUA37_RS02990